# Thiamine metabolism - Saccharolobus solfataricus 98/2
KEGG pathway sol00730
Organism: Saccharolobus solfataricus 98/2 (Prokaryotes > Archaea > Thermoproteota > Saccharolobus)
Derived from the reference map by orthology, which does not show that the pathway is active here.
Class: Metabolism > Metabolism of cofactors and vitamins

Thiamine biosynthesis, archaea, AIR (+ NAD+) => TMP/TPP (module M00896, complete in this genome):
(1) Glycine + NAD+ => ADP-5-ethyl-4-methylthiazole-2-carboxylate. NAD+ + Glycine + Hydrogen sulfide <=> Nicotinamide + ADP-5-ethyl-4-methylthiazole-2-carboxylate + 3 H2O (R12026, EC 2.4.2.59). Catalysed by sulfide-dependent adenosine diphosphate thiazole synthase: Ssol_1411.
(2) ADP-5-ethyl-4-methylthiazole-2-carboxylate => 2-(2-Carboxy-4-methylthiazol-5-yl)ethyl phosphate. Reaction R10711. No gene is listed for this step.
(3) New starting compound: Aminoimidazole ribotide => 4-Amino-2-methyl-5-(phosphooxymethyl)pyrimidine. Aminoimidazole ribotide + S-Adenosyl-L-methionine <=> 4-Amino-2-methyl-5-(phosphooxymethyl)pyrimidine + 5'-Deoxyadenosine + L-Methionine + Formate + CO (R03472, EC 4.1.99.17). Catalysed by phosphomethylpyrimidine synthase: Ssol_2747.
(4) 4-Amino-2-methyl-5-(phosphooxymethyl)pyrimidine => 4-Amino-5-hydroxymethyl-2-methylpyrimidine diphosphate. ATP + 4-Amino-2-methyl-5-(phosphooxymethyl)pyrimidine <=> ADP + 4-Amino-5-hydroxymethyl-2-methylpyrimidine diphosphate (R04509, EC 2.7.4.7). Catalysed by hydroxymethylpyrimidine kinase / phosphomethylpyrimidine kinase / thiamine-phosphate diphosphorylase: Ssol_0200.
(5) 4-Amino-5-hydroxymethyl-2-methylpyrimidine diphosphate + 2-(2-Carboxy-4-methylthiazol-5-yl)ethyl phosphate => Thiamin monophosphate. 4-Amino-5-hydroxymethyl-2-methylpyrimidine diphosphate + 2-(2-Carboxy-4-methylthiazol-5-yl)ethyl phosphate <=> Thiamin monophosphate + Diphosphate + CO2 (R10712, EC 2.5.1.3). Catalysed by hydroxymethylpyrimidine kinase / phosphomethylpyrimidine kinase / thiamine-phosphate diphosphorylase: Ssol_0200; thiamine-phosphate diphosphorylase: Ssol_1022.
(6) Thiamin monophosphate => Thiamin diphosphate. ATP + Thiamin monophosphate <=> ADP + Thiamin diphosphate (R00617, EC 2.7.4.16). Catalysed by thiamine-monophosphate kinase: Ssol_1216.

Thiamine salvage pathway, HMP/HET => TMP (module M00899, partly present):
(1) 5-(2-Hydroxyethyl)-4-methylthiazole => 4-Methyl-5-(2-phosphooxyethyl)thiazole. Reaction R04448. No gene is listed for this step.
(2) New starting compound: 4-Amino-5-hydroxymethyl-2-methylpyrimidine => 4-Amino-2-methyl-5-(phosphooxymethyl)pyrimidine. ATP + 4-Amino-5-hydroxymethyl-2-methylpyrimidine <=> ADP + 4-Amino-2-methyl-5-(phosphooxymethyl)pyrimidine (R03471, EC 2.7.1.49). Catalysed by hydroxymethylpyrimidine kinase / phosphomethylpyrimidine kinase / thiamine-phosphate diphosphorylase: Ssol_0200.
(3) 4-Amino-2-methyl-5-(phosphooxymethyl)pyrimidine => 4-Amino-5-hydroxymethyl-2-methylpyrimidine diphosphate. Reaction R04509 (Ssol_0200), as in step 4 of module M00896.
(4) 4-Amino-5-hydroxymethyl-2-methylpyrimidine diphosphate + 4-Methyl-5-(2-phosphooxyethyl)thiazole => Thiamin monophosphate. 4-Amino-5-hydroxymethyl-2-methylpyrimidine diphosphate + 4-Methyl-5-(2-phosphooxyethyl)thiazole <=> Diphosphate + Thiamin monophosphate (R03223, EC 2.5.1.3). Catalysed by hydroxymethylpyrimidine kinase / phosphomethylpyrimidine kinase / thiamine-phosphate diphosphorylase: Ssol_0200; thiamine-phosphate diphosphorylase: Ssol_1022.

Further reactions:
* Adenylyl-[sulfur-carrier protein] => Thiocarboxy-[sulfur-carrier protein]. [Enzyme]-S-sulfanylcysteine + Adenylyl-[sulfur-carrier protein] + Reduced acceptor <=> AMP + Thiocarboxy-[sulfur-carrier protein] + [Enzyme]-cysteine + Acceptor (R07461, EC 2.8.1.4). Catalysed by tRNA uracil 4-sulfurtransferase: Ssol_1308.
* Thiamin diphosphate => Thiamin monophosphate. Thiamin diphosphate + H2O <=> Thiamin monophosphate + Orthophosphate (R00615, EC 3.6.1.15). Catalysed by nucleoside-triphosphatase: Ssol_2900.
* Thiamin diphosphate => Thiamin triphosphate. Thiamin diphosphate + ADP <=> Thiamin triphosphate + AMP (R11319, EC 2.7.4.3). Catalysed by adenylate kinase: Ssol_1754.
* Thiamine => 4-Amino-5-hydroxymethyl-2-methylpyrimidine + 5-(2-Hydroxyethyl)-4-methylthiazole. Thiamine + H2O <=> 4-Amino-5-hydroxymethyl-2-methylpyrimidine + 5-(2-Hydroxyethyl)-4-methylthiazole + H+ (R02133, EC 3.5.99.2). Catalysed by thiaminase (transcriptional activator TenA): Ssol_0025, Ssol_0407.
* 4-Amino-5-aminomethyl-2-methylpyrimidine => 4-Amino-5-hydroxymethyl-2-methylpyrimidine. 4-Amino-5-aminomethyl-2-methylpyrimidine + H2O <=> 4-Amino-5-hydroxymethyl-2-methylpyrimidine + Ammonia (R09993, EC 3.5.99.2). Catalysed by thiaminase (transcriptional activator TenA): Ssol_0025, Ssol_0407.

Modules complete in this genome:
* Thiamine biosynthesis, archaea, AIR (+ NAD+) => TMP/TPP (M00896)
